Pathway: Metabolic pathways - Helobdella robusta (part 6 of 10)
KEGG pathway hro01100
Organism: Helobdella robusta (Eukaryotes > Animals > other Protostomes > Annelids)
Genes are placed on KEGG's reference pathway by orthology. The organism may not use every step.

## Further reactions
* Uridine <=> alpha-D-Ribose 1-phosphate. Uridine + Orthophosphate <=> Uracil + alpha-D-Ribose 1-phosphate (R01876, EC 2.4.2.3). Catalysed by uridine phosphorylase: HELRODRAFT_106532, HELRODRAFT_88580.
* Riboflavin <=> FMN. ATP + Riboflavin <=> ADP + FMN (R00549, EC 2.7.1.26). Catalysed by riboflavin kinase: HELRODRAFT_67925.
* FMN <=> FAD. ATP + FMN <=> Diphosphate + FAD (R00161, EC 2.7.7.2). Catalysed by FAD synthetase: HELRODRAFT_76281.
* D-Xylulose <=> D-Xylulose 5-phosphate. ATP + D-Xylulose <=> ADP + D-Xylulose 5-phosphate (R01639, EC 2.7.1.17). Catalysed by xylulokinase: HELRODRAFT_117028.
* L-Cystathionine <=> L-Homocysteine. L-Cystathionine + H2O <=> L-Homocysteine + Ammonia + Pyruvate (R01286, EC 4.4.1.13). Catalysed by kynurenine---oxoglutarate transaminase / cysteine-S-conjugate beta-lyase / glutamine---phenylpyruvate transaminase: HELRODRAFT_108146, HELRODRAFT_188198, HELRODRAFT_188199.
* L-Homocysteine <=> L-Methionine. 5-Methyltetrahydrofolate + L-Homocysteine <=> Tetrahydrofolate + L-Methionine (R00946, EC 2.1.1.13). Catalysed by 5-methyltetrahydrofolate--homocysteine methyltransferase: HELRODRAFT_63136.
* Cob(II)yrinate a,c diamide <=> Adenosyl cobyrinate a,c diamide. 2 ATP + 2 Cob(II)yrinate a,c diamide + [Reduced NADPH---hemoprotein reductase] <=> 2 Triphosphate + 2 Adenosyl cobyrinate a,c diamide + [Oxidized NADPH---hemoprotein reductase] (R12184, EC 2.5.1.17). Catalysed by cob(I)alamin adenosyltransferase: HELRODRAFT_109895.
* Heparan sulfate <=> (GlcA)2 (GlcN)1 (GlcNAc)1 (LIdoA)1 (S)4. Heparan sulfate + H2O <=> Heparan sulfate + G13034 (R07811, EC 3.2.1.166). Catalysed by heparanase: HELRODRAFT_161090.
* (GlcA)2 (GlcN)1 (GlcNAc)1 (S)2 <=> (GlcA)2 (GlcNAc)2 (S)2. Acetyl-CoA + G13037 <=> CoA + G13038 (R07815, EC 2.3.1.78). Catalysed by heparan-alpha-glucosaminide N-acetyltransferase: HELRODRAFT_167380, HELRODRAFT_191057.
* 5-Carboxy-2-pentenoyl-CoA <=> (3S)-3-Hydroxyadipyl-CoA. 5-Carboxy-2-pentenoyl-CoA + H2O <=> (3S)-3-Hydroxyadipyl-CoA (R06942, EC 4.2.1.17). Catalysed by enoyl-CoA hydratase: HELRODRAFT_79551; enoyl-CoA hydratase / long-chain 3-hydroxyacyl-CoA dehydrogenase: HELRODRAFT_194454.
* (3S)-3-Hydroxyadipyl-CoA <=> 3-Oxoadipyl-CoA. (3S)-3-Hydroxyadipyl-CoA + NAD+ <=> 3-Oxoadipyl-CoA + NADH + H+ (R06941, EC 1.1.1.35). Catalysed by 3-hydroxyacyl-CoA dehydrogenase: HELRODRAFT_185875.
* D-Fructose 6-phosphate <=> D-Mannose 6-phosphate. D-Mannose 6-phosphate <=> D-Fructose 6-phosphate (R00772, EC 5.3.1.8). Catalysed by mannose-6-phosphate isomerase: HELRODRAFT_166495.
* Oxaloacetate <=> L-Aspartate. L-Aspartate + 2-Oxoglutarate <=> Oxaloacetate + L-Glutamate (R00355, EC 2.6.1.1). Catalysed by aspartate aminotransferase, cytoplasmic: HELRODRAFT_158112; aspartate aminotransferase, mitochondrial: HELRODRAFT_156393.
* Pyruvate <=> L-Alanine. L-Alanine + 2-Oxoglutarate <=> Pyruvate + L-Glutamate (R00258, EC 2.6.1.2). Catalysed by alanine transaminase: HELRODRAFT_185412.
* 7,8-Dihydroneopterin 3'-triphosphate <=> 6-Carboxy-5,6,7,8-tetrahydropterin. 7,8-Dihydroneopterin 3'-triphosphate + H2O <=> 6-Carboxy-5,6,7,8-tetrahydropterin + Acetaldehyde + Triphosphate (R09959, EC 4.1.2.50). Catalysed by 6-pyruvoyltetrahydropterin/6-carboxytetrahydropterin synthase: HELRODRAFT_72348.
* Acetate <=> Acetyl-CoA. ATP + Acetate + CoA <=> AMP + Diphosphate + Acetyl-CoA (R00235, EC 6.2.1.1). Catalysed by acetyl-CoA synthetase: HELRODRAFT_102882.
* Pyridoxine phosphate <=> Pyridoxal phosphate. Pyridoxine phosphate + Oxygen <=> Hydrogen peroxide + Pyridoxal phosphate (R00278, EC 1.4.3.5). Catalysed by pyridoxamine 5'-phosphate oxidase: HELRODRAFT_73175.
* Thiamin monophosphate <=> Thiamine. Thiamin monophosphate + H2O <=> Thiamine + Orthophosphate (R02135, EC 3.1.3.1). Catalysed by alkaline phosphatase: HELRODRAFT_185068, HELRODRAFT_67985.
* Thiamine <=> Thiamin diphosphate. ATP + Thiamine <=> AMP + Thiamin diphosphate (R00619, EC 2.7.6.2). Catalysed by thiamine pyrophosphokinase: HELRODRAFT_68923.
* L-Tryptophan <=> Tryptamine. L-Tryptophan <=> Tryptamine + CO2 (R00685, EC 4.1.1.105, 4.1.1.28). Catalysed by aromatic-L-amino-acid/L-tryptophan decarboxylase: HELRODRAFT_186120.
* 2-trans,6-trans-Farnesal <=> Farnesoic acid. 2-trans,6-trans-Farnesal + NAD+ + H2O <=> Farnesoic acid + NADH + H+ (R08146, EC 1.2.1.3). Catalysed by aldehyde dehydrogenase (NAD+): HELRODRAFT_187499, HELRODRAFT_194011, HELRODRAFT_97056.
* L-Threonine <=> 2-Oxobutanoate. L-Threonine <=> 2-Oxobutanoate + Ammonia (R00996, EC 4.3.1.19). Catalysed by threonine dehydratase: HELRODRAFT_185307, HELRODRAFT_73017; L-serine/L-threonine ammonia-lyase: HELRODRAFT_105471.
* L-Cystathionine <=> L-Cysteine. L-Cystathionine + H2O <=> L-Cysteine + Ammonia + 2-Oxobutanoate (R01001, EC 4.4.1.1). Catalysed by cystathionine gamma-lyase: HELRODRAFT_111430, HELRODRAFT_156911, HELRODRAFT_185538.
* L-Tyrosine <=> Tyramine. L-Tyrosine <=> Tyramine + CO2 (R00736, EC 4.1.1.28). Catalysed by aromatic-L-amino-acid/L-tryptophan decarboxylase: HELRODRAFT_186120.
* (2R)-3-Sulfolactate <=> 3-Sulfopyruvate. (2R)-3-Sulfolactate + NAD+ <=> 3-Sulfopyruvate + NADH + H+ (R07136, EC 1.1.1.37). Catalysed by malate dehydrogenase: HELRODRAFT_168229, HELRODRAFT_186114, HELRODRAFT_193969; malate dehydrogenase: HELRODRAFT_104724, HELRODRAFT_185773.
* N-Acetylornithine <=> L-Ornithine. N-Acetylornithine + H2O <=> Acetate + L-Ornithine (R00669, EC 3.5.1.14). Catalysed by aminoacylase: HELRODRAFT_62927.
* L-Aspartate <=> beta-Alanine. L-Aspartate <=> beta-Alanine + CO2 (R00489, EC 4.1.1.15). Catalysed by glutamate decarboxylase: HELRODRAFT_156213, HELRODRAFT_73271.
* L-Serine <=> Pyruvate. L-Serine <=> Pyruvate + Ammonia (R00220, EC 4.3.1.17, 4.3.1.19). Catalysed by threonine dehydratase: HELRODRAFT_185307, HELRODRAFT_73017; L-serine/L-threonine ammonia-lyase: HELRODRAFT_105471.
* Spermine <=> 3-Aminopropanal. Spermine + Oxygen + H2O <=> Spermidine + 3-Aminopropanal + Hydrogen peroxide (R09076, EC 1.5.3.16). Catalysed by spermine oxidase: HELRODRAFT_191961.
* 3-Aminopropanal <=> beta-Alanine. 3-Aminopropanal + NAD+ + H2O <=> beta-Alanine + NADH + H+ (R00904, EC 1.2.1.3). Catalysed by aldehyde dehydrogenase (NAD+): HELRODRAFT_187499, HELRODRAFT_194011, HELRODRAFT_97056; aldehyde dehydrogenase family 9 member A1: HELRODRAFT_112795; aldehyde dehydrogenase family 7 member A1: HELRODRAFT_157787.
* S-(Hercyn-2-yl)-L-cysteine S-oxide <=> Ergothioneine. S-(Hercyn-2-yl)-L-cysteine S-oxide + Reduced acceptor <=> Ergothioneine + Pyruvate + Ammonia + Acceptor (R11023, EC 4.4.1.36). Catalysed by hercynylcysteine S-oxide lyase: HELRODRAFT_164009.
* N-Acetyl-alpha-D-galactosamine 1-phosphate <=> UDP-N-acetyl-D-galactosamine. UTP + N-Acetyl-alpha-D-galactosamine 1-phosphate <=> Diphosphate + UDP-N-acetyl-D-galactosamine (R10183, EC 2.7.7.83). Catalysed by UDP-N-acetylglucosamine/UDP-N-acetylgalactosamine diphosphorylase: HELRODRAFT_184865.
* Testosterone <=> Dihydrotestosterone. Dihydrotestosterone + NADP+ <=> Testosterone + NADPH + H+ (R02497, EC 1.3.1.22). Catalysed by 3-oxo-5-alpha-steroid 4-dehydrogenase 3 / polyprenol reductase: HELRODRAFT_188909, HELRODRAFT_66723.
* Cortisol <=> Cortisone. Cortisol + NADP+ <=> Cortisone + NADPH + H+ (R02836, EC 1.1.1.146). Catalysed by corticosteroid 11-beta-dehydrogenase isozyme 1: HELRODRAFT_108742, HELRODRAFT_185224.
* (S)-Malate <=> Pyruvate + CO2. (S)-Malate + NADP+ <=> Pyruvate + CO2 + NADPH + H+ (R00216, EC 1.1.1.40). Catalysed by malate dehydrogenase (oxaloacetate-decarboxylating)(NADP+): HELRODRAFT_110207.
* Sulfate <=> Adenylyl sulfate. ATP + Sulfate <=> Diphosphate + Adenylyl sulfate (R00529, EC 2.7.7.4). Catalysed by 3'-phosphoadenosine 5'-phosphosulfate synthase: HELRODRAFT_111789, HELRODRAFT_64113.
* Adenylyl sulfate <=> 3'-Phosphoadenylyl sulfate. ATP + Adenylyl sulfate <=> ADP + 3'-Phosphoadenylyl sulfate (R00509, EC 2.7.1.25). Catalysed by 3'-phosphoadenosine 5'-phosphosulfate synthase: HELRODRAFT_111789, HELRODRAFT_64113.
* 2,5-Dioxopentanoate <=> 2-Oxoglutarate. 2,5-Dioxopentanoate + NADP+ + H2O <=> 2-Oxoglutarate + NADPH + H+ (R00264, EC 1.2.1.3). Catalysed by aldehyde dehydrogenase (NAD+): HELRODRAFT_187499, HELRODRAFT_194011, HELRODRAFT_97056.
* O-Phospho-L-serine <=> L-Serine. O-Phospho-L-serine + H2O <=> L-Serine + Orthophosphate (R00582, EC 3.1.3.3). Catalysed by phosphoserine phosphatase: HELRODRAFT_192663, HELRODRAFT_83507.
* Phenylpyruvate <=> L-Phenylalanine. L-Phenylalanine + 2-Oxoglutarate <=> Phenylpyruvate + L-Glutamate (R00694, EC 2.6.1.1, 2.6.1.5). Catalysed by tyrosine aminotransferase: HELRODRAFT_185032; aspartate aminotransferase, cytoplasmic: HELRODRAFT_158112; aspartate aminotransferase, mitochondrial: HELRODRAFT_156393.
* Phosphatidylserine <=> Phosphatidylethanolamine. Phosphatidylserine <=> Phosphatidylethanolamine + CO2 (R02055, EC 4.1.1.65). Catalysed by phosphatidylserine decarboxylase: HELRODRAFT_113493.
* L-Glutamate 5-semialdehyde <=> L-Glutamate. L-Glutamate 5-semialdehyde + NADP+ + H2O <=> L-Glutamate + NADPH + H+ (R13148, EC 1.2.1.88). Catalysed by 1-pyrroline-5-carboxylate dehydrogenase: HELRODRAFT_191851.
* UDP-glucuronate <=> UDP-D-xylose. UDP-glucuronate <=> UDP-D-xylose + CO2 (R01384, EC 4.1.1.35). Catalysed by UDP-glucuronate decarboxylase: HELRODRAFT_191267, HELRODRAFT_75405.
* UDP-glucose <=> UDP-4-dehydro-6-deoxy-D-glucose. UDP-glucose <=> UDP-4-dehydro-6-deoxy-D-glucose + H2O (R00293, EC 4.2.1.76). Catalysed by UDP-glucose 4,6-dehydratase: HELRODRAFT_104422.
* N-Acetyl-D-glucosamine <=> N-Acetyl-D-glucosamine 6-phosphate. ATP + N-Acetyl-D-glucosamine <=> ADP + N-Acetyl-D-glucosamine 6-phosphate (R01201, EC 2.7.1.59). Catalysed by N-acetylglucosamine kinase: HELRODRAFT_186296.
* N-Acylsphingosine <=> Glucosylceramide. UDP-glucose + N-Acylsphingosine <=> UDP + Glucosylceramide (R01497, EC 2.4.1.80). Catalysed by ceramide glucosyltransferase: HELRODRAFT_107370.
* Sphingosine <=> Sphingosine 1-phosphate. Sphingosine + ATP <=> Sphingosine 1-phosphate + ADP (R01926, EC 2.7.1.91). Catalysed by sphingosine kinase: HELRODRAFT_106711.
* Lc3Cer <=> Paragloboside. UDP-D-galactose + Lc3Cer <=> UDP + Paragloboside (R05977, EC 2.4.1.-). Catalysed by beta-1,4-galactosyltransferase 3: HELRODRAFT_186192.
* Hexadecanoic acid <=> Palmitoyl-CoA. ATP + Hexadecanoic acid + CoA <=> AMP + Palmitoyl-CoA + Diphosphate (R01280, EC 6.2.1.3). Catalysed by long-chain-fatty-acid---CoA ligase: HELRODRAFT_110176, HELRODRAFT_114357, HELRODRAFT_190440, HELRODRAFT_74895; long-chain-fatty-acid---CoA ligase: HELRODRAFT_101643, HELRODRAFT_186206, HELRODRAFT_90723.
* Ubiquinone + NADH + H+ => Ubiquinol + NAD+. Ubiquinone + NADH + H+ + 4 H+ <=> Ubiquinol + NAD+ + 4 H+ (R11945, EC 7.1.1.2). Catalysed by NADH-ubiquinone oxidoreductase chain 1: HELRODRAFT_92831; NADH-ubiquinone oxidoreductase chain 3: HELRODRAFT_147263, HELRODRAFT_83278; NADH-ubiquinone oxidoreductase chain 4: HELRODRAFT_184509; NADH-ubiquinone oxidoreductase chain 4L: HELRODRAFT_113318, HELRODRAFT_85898, HELRODRAFT_92830; NADH-ubiquinone oxidoreductase chain 5: HELRODRAFT_93011; NADH-ubiquinone oxidoreductase chain 6: HELRODRAFT_93032; NADH dehydrogenase (ubiquinone) Fe-S protein 1: HELRODRAFT_185731; NADH dehydrogenase (ubiquinone) Fe-S protein 2: HELRODRAFT_75061; NADH dehydrogenase (ubiquinone) Fe-S protein 3: HELRODRAFT_173514; NADH dehydrogenase (ubiquinone) Fe-S protein 7: HELRODRAFT_85573; NADH dehydrogenase (ubiquinone) Fe-S protein 8: HELRODRAFT_186088; NADH dehydrogenase (ubiquinone) flavoprotein 1: HELRODRAFT_104983; NADH dehydrogenase (ubiquinone) flavoprotein 2: HELRODRAFT_157926.
* Ubiquinone + Succinate <=> Ubiquinol + Fumarate (R13223, EC 1.3.5.1). Catalysed by succinate dehydrogenase (ubiquinone) flavoprotein subunit: HELRODRAFT_94219; succinate dehydrogenase (ubiquinone) iron-sulfur subunit: HELRODRAFT_185494.
* D-Ribose 5-phosphate <=> 5-Phospho-alpha-D-ribose 1-diphosphate. ATP + D-Ribose 5-phosphate <=> AMP + 5-Phospho-alpha-D-ribose 1-diphosphate (R01049, EC 2.7.6.1). Catalysed by ribose-phosphate pyrophosphokinase: HELRODRAFT_154625.
* (Glc)3 (GlcNAc)2 (Man)9 (PP-Dol)1 + Protein asparagine <=> Dolichyl diphosphate + (Glc)3 (GlcNAc)2 (Man)9 (Asn)1. Protein asparagine + G00008 <=> Dolichyl diphosphate + G00009 (R05976, EC 2.4.99.18). Catalysed by dolichyl-diphosphooligosaccharide---protein glycosyltransferase: HELRODRAFT_111950, HELRODRAFT_98643; dolichyl-diphosphooligosaccharide---protein glycosyltransferase subunit 1 (ribophorin I): HELRODRAFT_169987; dolichyl-diphosphooligosaccharide---protein glycosyltransferase subunit 2 (ribophorin II): HELRODRAFT_116895; dolichyl-diphosphooligosaccharide---protein glycosyltransferase subunit DAD1/OST2: HELRODRAFT_155584; dolichyl-diphosphooligosaccharide---protein glycosyltransferase subunit DDOST/WBP1: HELRODRAFT_186308.
* ADP + Orthophosphate <=> ATP + H2O. ATP + H2O <=> ADP + Orthophosphate (R00086, EC 3.6.1.15). Catalysed by nucleoside-triphosphatase: HELRODRAFT_70657.
* Malonyl-[acyl-carrier protein] + Hexadecanoyl-[acp] <=> 3-Oxostearoyl-[acp]. Hexadecanoyl-[acp] + Malonyl-[acyl-carrier protein] <=> 3-Oxostearoyl-[acp] + Acyl-carrier protein + CO2 (R07762, EC 2.3.1.179, 2.3.1.199). Catalysed by 3-oxoacyl-[acyl-carrier-protein] synthase II: HELRODRAFT_185244; elongation of very long chain fatty acids protein 6: HELRODRAFT_190584, HELRODRAFT_78878.
* Tetradecanoyl-[acp] <=> Tetradecanoic acid. Tetradecanoyl-[acp] + H2O <=> Acyl-carrier protein + Tetradecanoic acid (R08159, EC 3.1.2.14). Catalysed by fatty acid synthase, animal type: HELRODRAFT_99033.
* Hexadecanoyl-[acp] <=> Hexadecanoic acid. Hexadecanoyl-[acp] + H2O <=> Acyl-carrier protein + Hexadecanoic acid (R01706, EC 2.3.1.85). Catalysed by fatty acid synthase, animal type: HELRODRAFT_99033.
* Hexadecanoic acid <=> Palmitoyl-CoA. Palmitoyl-CoA + H2O <=> CoA + Hexadecanoic acid (R01274, EC 3.1.2.2, 3.1.2.22). Catalysed by acyl-coenzyme A thioesterase 1/2/4: HELRODRAFT_194408; palmitoyl-protein thioesterase: HELRODRAFT_113558; acyl-coenzyme A thioesterase 7: HELRODRAFT_85008.
* Palmitoyl-CoA + Retinol <=> CoA + Retinyl palmitate (R02367, EC 2.3.1.76). Catalysed by diacylglycerol O-acyltransferase 1: HELRODRAFT_193513.
* Links Retinyl palmitate and Hexadecanoic acid + Retinol. Retinyl palmitate + H2O <=> Retinol + Hexadecanoic acid (R02368, EC 3.1.1.-). Catalysed by patatin-like phospholipase domain-containing protein 4: HELRODRAFT_75153.
* Retinol <=> Retinal. Retinol + NAD+ <=> Retinal + NADH + H+ (R02124, EC 1.1.1.1, 1.1.1.105). Catalysed by S-(hydroxymethyl)glutathione dehydrogenase / alcohol dehydrogenase: HELRODRAFT_95088; all-trans-retinol dehydrogenase (NAD+): HELRODRAFT_175156.
* Links Retinol and Retinyl ester. Acyl-CoA + Retinol <=> CoA + Retinyl ester (R02366, EC 2.3.1.76). Catalysed by diacylglycerol O-acyltransferase 1: HELRODRAFT_193513.
* 11-cis-Retinol <=> 11-cis-Retinyl palmitate. Palmitoyl-CoA + 11-cis-Retinol <=> CoA + 11-cis-Retinyl palmitate (R08381, EC 2.3.1.76). Catalysed by diacylglycerol O-acyltransferase 1: HELRODRAFT_193513.
* Retinol <=> Retinal. Retinol + NADP+ <=> Retinal + NADPH + H+ (R08379, EC 1.1.1.300). Catalysed by dehydrogenase/reductase SDR family member 4: HELRODRAFT_185211, HELRODRAFT_70909; retinol dehydrogenase 12: HELRODRAFT_109820, HELRODRAFT_168674, HELRODRAFT_185285.
* CoA <=> Acyl-carrier protein. CoA + Apo-[acyl-carrier protein] <=> Adenosine 3',5'-bisphosphate + Acyl-carrier protein (R01625, EC 2.7.8.-). Catalysed by 4'-phosphopantetheinyl transferase: HELRODRAFT_133824.
* Malonyl-CoA <=> Very-long-chain 3-oxoacyl-CoA. Very-long-chain acyl-CoA + Malonyl-CoA <=> Very-long-chain 3-oxoacyl-CoA + CO2 + CoA (R10825, EC 2.3.1.199). Catalysed by elongation of very long chain fatty acids protein 6: HELRODRAFT_190584, HELRODRAFT_78878; elongation of very long chain fatty acids protein 5: HELRODRAFT_63042; elongation of very long chain fatty acids protein 4: HELRODRAFT_105761, HELRODRAFT_188628; elongation of very long chain fatty acids protein 7: HELRODRAFT_76239.
* Acetoacetyl-CoA <=> Acetoacetate. Succinyl-CoA + Acetoacetate <=> Succinate + Acetoacetyl-CoA (R00410, EC 2.8.3.5). Catalysed by 3-oxoacid CoA-transferase: HELRODRAFT_188533.
* Acetoacetyl-CoA <=> Acetoacetate. ATP + Acetoacetate + CoA <=> AMP + Diphosphate + Acetoacetyl-CoA (R01357, EC 6.2.1.16). Catalysed by acetoacetyl-CoA synthetase: HELRODRAFT_103160.
* Episterol <=> 5,7,24(28)-Ergostatrienol. Episterol + 2 Ferrocytochrome b5 + Oxygen + 2 H+ <=> 5,7,24(28)-Ergostatrienol + 2 Ferricytochrome b5 + 2 H2O (R07505). Catalysed by Delta7-sterol 5-desaturase: HELRODRAFT_92484.
* 24-Methylenecholesterol <=> 24-epi-Campesterol. 24-Methylenecholesterol + NADPH + H+ <=> 24-epi-Campesterol + NADP+ (R11096, EC 1.3.1.-). Catalysed by Delta24-sterol reductase: HELRODRAFT_88371.
* Carnosine <=> beta-Alanyl-N(pi)-methyl-L-histidine. S-Adenosyl-L-methionine + Carnosine <=> S-Adenosyl-L-homocysteine + beta-Alanyl-N(pi)-methyl-L-histidine (R02144, EC 2.1.1.22). Catalysed by carnosine N-methyltransferase: HELRODRAFT_64289.
* 3-Oxopropanoate <=> beta-Alanine. beta-Alanine + 2-Oxoglutarate <=> 3-Oxopropanoate + L-Glutamate (R00908, EC 2.6.1.19). Catalysed by 4-aminobutyrate aminotransferase / (S)-3-amino-2-methylpropionate transaminase: HELRODRAFT_114909.
* Propanoyl-CoA <=> (S)-Methylmalonyl-CoA. (S)-Methylmalonyl-CoA <=> Propanoyl-CoA + CO2 (R00923, EC 4.1.1.-). Catalysed by ethylmalonyl-CoA/methylmalonyl-CoA decarboxylase: HELRODRAFT_159708, HELRODRAFT_159709.
* Methylmalonate <=> (R)-Methylmalonyl-CoA. Methylmalonate + CoA + ATP <=> (R)-Methylmalonyl-CoA + AMP + Diphosphate (R03383, EC 6.2.1.-). Catalysed by malonyl-CoA/methylmalonyl-CoA synthetase: HELRODRAFT_112159.
* Propanoyl-CoA <=> 2-Methylacetoacetyl-CoA. Propanoyl-CoA + Acetyl-CoA <=> CoA + 2-Methylacetoacetyl-CoA (R00927, EC 2.3.1.16). Catalysed by acetyl-CoA acyltransferase 2: HELRODRAFT_186335; acetyl-CoA acyltransferase: HELRODRAFT_99230.
* Propanoyl-CoA <=> Enzyme N6-(S-propyldihydrolipoyl)lysine. Propanoyl-CoA + Enzyme N6-(dihydrolipoyl)lysine <=> CoA + Enzyme N6-(S-propyldihydrolipoyl)lysine (R10998, EC 2.3.1.168). Catalysed by 2-oxoisovalerate dehydrogenase E2 component (dihydrolipoyl transacylase): HELRODRAFT_185005.
* L-Glutamate <=> L-Glutamine. L-Glutamine + H2O <=> L-Glutamate + Ammonia (R00256, EC 3.5.1.2, 6.3.5.5). Catalysed by glutaminase: HELRODRAFT_155932, HELRODRAFT_195098, HELRODRAFT_88521; carbamoyl-phosphate synthase / aspartate carbamoyltransferase / dihydroorotase: HELRODRAFT_186717.
* 2-Oxoglutaramate <=> 2-Oxoglutarate. 2-Oxoglutaramate + H2O <=> 2-Oxoglutarate + Ammonia (R00269, EC 3.5.1.3). Catalysed by omega-amidase: HELRODRAFT_186060.
* L-Glutamate <=> (S)-1-Pyrroline-5-carboxylate. (S)-1-Pyrroline-5-carboxylate + NAD+ + 2 H2O <=> L-Glutamate + NADH + H+ (R00707, EC 1.2.1.88). Catalysed by 1-pyrroline-5-carboxylate dehydrogenase: HELRODRAFT_191851.
* 2-Oxoglutarate <=> L-Glutamate. L-Glutamate + NAD+ + H2O <=> 2-Oxoglutarate + Ammonia + NADH + H+ (R00243, EC 1.4.1.3). Catalysed by glutamate dehydrogenase (NAD(P)+): HELRODRAFT_186449, HELRODRAFT_70387.
* Glyoxylate <=> Glycolate. Glycolate + NADP+ <=> Glyoxylate + NADPH + H+ (R00465, EC 1.1.1.79). Catalysed by glyoxylate/hydroxypyruvate reductase: HELRODRAFT_187296.
* Glyoxylate <=> (4R)-4-Hydroxy-2-oxoglutarate. (4R)-4-Hydroxy-2-oxoglutarate <=> Pyruvate + Glyoxylate (R00471, EC 4.1.3.16). Catalysed by 4-hydroxy-2-oxoglutarate aldolase: HELRODRAFT_157064.
* (4R)-4-Hydroxy-2-oxoglutarate <=> L-erythro-4-Hydroxyglutamate. L-erythro-4-Hydroxyglutamate + 2-Oxoglutarate <=> (4R)-4-Hydroxy-2-oxoglutarate + L-Glutamate (R05052, EC 2.6.1.1). Catalysed by aspartate aminotransferase, cytoplasmic: HELRODRAFT_158112; aspartate aminotransferase, mitochondrial: HELRODRAFT_156393.
* L-erythro-4-Hydroxyglutamate <=> L-1-Pyrroline-3-hydroxy-5-carboxylate. L-1-Pyrroline-3-hydroxy-5-carboxylate + NAD+ + 2 H2O <=> L-erythro-4-Hydroxyglutamate + NADH + H+ (R04444, EC 1.2.1.88). Catalysed by 1-pyrroline-5-carboxylate dehydrogenase: HELRODRAFT_191851.
* L-erythro-4-Hydroxyglutamate <=> L-1-Pyrroline-3-hydroxy-5-carboxylate. L-1-Pyrroline-3-hydroxy-5-carboxylate + NADP+ + 2 H2O <=> L-erythro-4-Hydroxyglutamate + NADPH + H+ (R04445, EC 1.2.1.88). Catalysed by 1-pyrroline-5-carboxylate dehydrogenase: HELRODRAFT_191851.
* L-erythro-4-Hydroxyglutamate <=> L-4-Hydroxyglutamate semialdehyde. L-erythro-4-Hydroxyglutamate + NADH + H+ <=> L-4-Hydroxyglutamate semialdehyde + NAD+ + H2O (R05051, EC 1.2.1.88). Catalysed by 1-pyrroline-5-carboxylate dehydrogenase: HELRODRAFT_191851.
* Pyridoxine <=> Pyridoxine phosphate. ATP + Pyridoxine <=> ADP + Pyridoxine phosphate (R01909, EC 2.7.1.35). Catalysed by pyridoxine kinase: HELRODRAFT_116539.
* Hydroxypyruvate <=> 2-Hydroxy-3-oxopropanoate (R01394, EC 5.3.1.22). Catalysed by hydroxypyruvate isomerase: HELRODRAFT_124434.
* Glycine <=> L-2-Amino-3-oxobutanoic acid. Acetyl-CoA + Glycine <=> CoA + L-2-Amino-3-oxobutanoic acid (R00371, EC 2.3.1.29). Catalysed by glycine C-acetyltransferase: HELRODRAFT_185935.
* L-Threonine <=> L-2-Amino-3-oxobutanoic acid. L-Threonine + NAD+ <=> L-2-Amino-3-oxobutanoic acid + NADH + H+ (R01465, EC 1.1.1.103). Catalysed by threonine 3-dehydrogenase: HELRODRAFT_108931.
* D-Aspartate <=> Oxaloacetate. D-Aspartate + H2O + Oxygen <=> Oxaloacetate + Ammonia + Hydrogen peroxide (R00359, EC 1.4.3.1). Catalysed by D-aspartate oxidase: HELRODRAFT_156658, HELRODRAFT_185481.
* Acetate <=> Acetyl adenylate. ATP + Acetate <=> Diphosphate + Acetyl adenylate (R00316, EC 6.2.1.1). Catalysed by acetyl-CoA synthetase: HELRODRAFT_102882.
* Acetyl adenylate <=> Acetyl-CoA. Acetyl adenylate + CoA <=> AMP + Acetyl-CoA (R00236, EC 6.2.1.1). Catalysed by acetyl-CoA synthetase: HELRODRAFT_102882.
* Acetaldehyde <=> Acetate. Acetaldehyde + NAD+ + H2O <=> Acetate + NADH + H+ (R00710, EC 1.2.1.3). Catalysed by aldehyde dehydrogenase (NAD+): HELRODRAFT_187499, HELRODRAFT_194011, HELRODRAFT_97056; aldehyde dehydrogenase family 9 member A1: HELRODRAFT_112795; aldehyde dehydrogenase family 7 member A1: HELRODRAFT_157787.
* Pyruvate <=> (R)-Lactate. (R)-Lactate + 2 Ferricytochrome c <=> Pyruvate + 2 Ferrocytochrome c + 2 H+ (R00197, EC 1.1.2.4). Catalysed by D-lactate dehydrogenase (cytochrome): HELRODRAFT_185793.
* Acetyl phosphate <=> Acetate. Acetyl phosphate + H2O <=> Acetate + Orthophosphate (R00317, EC 3.6.1.7). Catalysed by acylphosphatase: HELRODRAFT_62661.
* Pyruvate <=> Acetyl-CoA. Pyruvate + CoA + NAD+ <=> Acetyl-CoA + CO2 + NADH + H+ (R00209, EC 1.2.1.104). Catalysed by pyruvate dehydrogenase E1 component subunit alpha: HELRODRAFT_189197; pyruvate dehydrogenase E1 component subunit beta: HELRODRAFT_155705; dihydrolipoyl dehydrogenase: HELRODRAFT_184998; pyruvate dehydrogenase E2 component (dihydrolipoyllysine-residue acetyltransferase): HELRODRAFT_111522.
* Pyruvate <=> (S)-Lactate. (S)-Lactate + NAD+ <=> Pyruvate + NADH + H+ (R00703, EC 1.1.1.27). Catalysed by L-lactate dehydrogenase: HELRODRAFT_115469, HELRODRAFT_156879, HELRODRAFT_166102.
* Pyruvate <=> L-Cysteine. L-Cysteine + H2O <=> Hydrogen sulfide + Pyruvate + Ammonia (R00782, EC 4.4.1.1, 4.4.1.13). Catalysed by kynurenine---oxoglutarate transaminase / cysteine-S-conjugate beta-lyase / glutamine---phenylpyruvate transaminase: HELRODRAFT_108146, HELRODRAFT_188198, HELRODRAFT_188199; cystathionine gamma-lyase: HELRODRAFT_111430, HELRODRAFT_156911, HELRODRAFT_185538.
* L-Cystine <=> Thiocysteine. L-Cystine + H2O <=> Pyruvate + Ammonia + Thiocysteine (R02408, EC 4.4.1.1, 4.4.1.13). Catalysed by kynurenine---oxoglutarate transaminase / cysteine-S-conjugate beta-lyase / glutamine---phenylpyruvate transaminase: HELRODRAFT_108146, HELRODRAFT_188198, HELRODRAFT_188199; cystathionine gamma-lyase: HELRODRAFT_111430, HELRODRAFT_156911, HELRODRAFT_185538.
* L-Cysteate <=> 3-Sulfopyruvate. L-Cysteate + 2-Oxoglutarate <=> 3-Sulfopyruvate + L-Glutamate (R02433, EC 2.6.1.1). Catalysed by aspartate aminotransferase, cytoplasmic: HELRODRAFT_158112; aspartate aminotransferase, mitochondrial: HELRODRAFT_156393.
* 3-Sulfinylpyruvate <=> 3-Sulfino-L-alanine. 3-Sulfino-L-alanine + 2-Oxoglutarate <=> 3-Sulfinylpyruvate + L-Glutamate (R02619, EC 2.6.1.1). Catalysed by aspartate aminotransferase, cytoplasmic: HELRODRAFT_158112; aspartate aminotransferase, mitochondrial: HELRODRAFT_156393.
* 3-Sulfino-L-alanine <=> L-Cysteine. L-Cysteine + Oxygen <=> 3-Sulfino-L-alanine (R00893, EC 1.13.11.20). Catalysed by cysteine dioxygenase: HELRODRAFT_187713.
* L-Cysteine + [Enzyme]-cysteine <=> [Enzyme]-S-sulfanylcysteine. [Enzyme]-cysteine + L-Cysteine <=> [Enzyme]-S-sulfanylcysteine + L-Alanine (R07460, EC 2.8.1.7). Catalysed by cysteine desulfurase: HELRODRAFT_162338.
* 3-Sulfino-L-alanine <=> Hypotaurine. 3-Sulfino-L-alanine <=> Hypotaurine + CO2 (R02466, EC 4.1.1.15). Catalysed by glutamate decarboxylase: HELRODRAFT_156213, HELRODRAFT_73271.
* Taurine <=> L-Cysteate. L-Cysteate <=> Taurine + CO2 (R01682, EC 4.1.1.15). Catalysed by glutamate decarboxylase: HELRODRAFT_156213, HELRODRAFT_73271.
* Mercaptopyruvate <=> L-Cysteine. L-Cysteine + 2-Oxoglutarate <=> Mercaptopyruvate + Glutamate (R00896, EC 2.6.1.1). Catalysed by aspartate aminotransferase, cytoplasmic: HELRODRAFT_158112; aspartate aminotransferase, mitochondrial: HELRODRAFT_156393.
* Phosphoenolpyruvate <=> Pyruvate. Nucleoside triphosphate + Pyruvate <=> NDP + Phosphoenolpyruvate (R02320, EC 2.7.1.40). Catalysed by pyruvate kinase: HELRODRAFT_112734, HELRODRAFT_156810, HELRODRAFT_78298.
* 2-Oxoglutarate <=> Succinyl-CoA. 2-Oxoglutarate + CoA + NAD+ <=> Succinyl-CoA + CO2 + NADH + H+ (R08549, EC 1.2.1.105). Catalysed by 2-oxoglutarate dehydrogenase E1 component: HELRODRAFT_192693; dihydrolipoyl dehydrogenase: HELRODRAFT_184998; 2-oxoglutarate dehydrogenase E2 component (dihydrolipoamide succinyltransferase): HELRODRAFT_80560.
* D-Glutamate <=> D-Glutamine. D-Glutamine + H2O <=> D-Glutamate + Ammonia (R01579, EC 3.5.1.2). Catalysed by glutaminase: HELRODRAFT_155932, HELRODRAFT_195098, HELRODRAFT_88521.
* trans,trans-Farnesyl diphosphate <=> Squalene. 2 trans,trans-Farnesyl diphosphate + NADPH + H+ <=> Squalene + 2 Diphosphate + NADP+ (R06223, EC 2.5.1.21). Catalysed by farnesyl-diphosphate farnesyltransferase: HELRODRAFT_68312.
* Lanosterol <=> 4,4-Dimethyl-5alpha-cholesta-8,14,24-trien-3beta-ol. Lanosterol + 6 Reduced ferredoxin + 6 H+ + 3 Oxygen <=> 4,4-Dimethyl-5alpha-cholesta-8,14,24-trien-3beta-ol + Formate + 6 Oxidized ferredoxin + 4 H2O (R12323, EC 1.14.15.36). Catalysed by sterol 14alpha-demethylase: HELRODRAFT_157030.
* Desmosterol <=> Cholesterol. Cholesterol + NADP+ <=> Desmosterol + H+ + NADPH (R01457, EC 1.3.1.72). Catalysed by Delta24-sterol reductase: HELRODRAFT_88371.
* 7-Dehydrodesmosterol <=> 7-Dehydrocholesterol. 7-Dehydrodesmosterol + NADPH + H+ <=> 7-Dehydrocholesterol + NADP+ (R07507, EC 1.3.1.72). Catalysed by Delta24-sterol reductase: HELRODRAFT_88371.
* Lathosterol <=> 5alpha-Cholesta-7,24-dien-3beta-ol. Lathosterol + NADP+ <=> 5alpha-Cholesta-7,24-dien-3beta-ol + NADPH + H+ (R05703, EC 1.3.1.72). Catalysed by Delta24-sterol reductase: HELRODRAFT_88371.
* 2-Methylpropanoyl-CoA <=> 2-Methylprop-2-enoyl-CoA. 2-Methylpropanoyl-CoA + Acceptor <=> 2-Methylprop-2-enoyl-CoA + Reduced acceptor (R02661, EC 1.3.8.1, 1.3.99.-). Catalysed by butyryl-CoA dehydrogenase: HELRODRAFT_109402; isobutyryl-CoA dehydrogenase: HELRODRAFT_193037.
